KBase model GCF_000214785.1: Purine metabolism
Organism: Lactobacillus kefiranofaciens subsp. kefiranofaciens
46 reactions and 39 genes.
The model file names no subsystems; reactions are grouped by the subsystem or pathway that their identifiers have in BiGG, VMH, KEGG or MetaCyc, so a group may be only a fragment of its pathway.

- ATP + AMP + H+ <-> 2 ADP in the cytosol. ATP:AMP phosphotransferase (EC 2.7.4.3), encoded by WANG_RS00085.
- H+ + 5'-Phosphoribosyl-4-carboxy-5-aminoimidazole -> CO2 + AIR in the cytosol. 1-(5-Phospho-D-ribosyl)-5-amino-4-imidazolecarboxylate carboxy-lyase (EC 4.1.1.21), encoded by (WANG_RS08345 and WANG_RS08350) or WANG_RS08350 or WANG_RS08345.
- ATP + 5'-Phosphoribosylformylglycinamidine <-> ADP + Phosphate + H+ + AIR in the cytosol. 2-(Formamido)-N1-(5-phosphoribosyl)acetamidine cyclo-ligase (ADP-forming) (EC 6.3.3.1), encoded by WANG_RS08380.
- GTP + trdrd -> H2O + dGTP + trdox in the cytosol. 2'-Deoxyguanosine 5'-triphosphate:oxydized-thioredoxin 2'-oxidoreductase (EC 1.17.4.2), encoded by WANG_RS09685.
- 5-Hydroxy-2-oxo-4-ureido-2,5-dihydro-1H-imidazole-5-carboxylate -> CO2 + (R)-Allantoin in the cytosol. rxn04457, no gene assigned.
- H2O + L-Glutamine + PRPP -> PPi + L-Glutamate + H+ + 5-Phosphoribosylamine in the cytosol. 5-phosphoribosylamine:diphosphate phospho-alpha-D-ribosyltransferase (glutamate-amidating) (EC 2.4.2.14), encoded by WANG_RS08375.
- ATP + Glycine + 5-Phosphoribosylamine -> ADP + Phosphate + H+ + GAR in the cytosol. 5-Phospho-D-ribosylamine:glycine ligase (ADP-forming) (EC 6.3.4.13), encoded by WANG_RS08390.
- 10-Formyltetrahydrofolate + GAR -> H+ + Tetrahydrofolate + N-Formyl-GAR in the cytosol. 10-Formyltetrahydrofolate:5'-phosphoribosylglycinamide formyltransferase (EC 2.1.2.2), no gene assigned.
- 10-Formyltetrahydrofolate + AICAR <-> Tetrahydrofolate + FAICAR in the cytosol. 10-Formyltetrahydrofolate:5'-phosphoribosyl-5-amino-4-imidazolecarboxamide formyltransferase (EC 2.1.2.3), encoded by WANG_RS08385.
- H2O + IMP <-> FAICAR in the cytosol. IMP 1,2-hydrolase (decyclizing) (EC 2.1.2.3, 3.5.4.10), encoded by WANG_RS08385.
- H2O + ATP + L-Glutamine + N-Formyl-GAR -> ADP + Phosphate + L-Glutamate + H+ + 5'-Phosphoribosylformylglycinamidine in the cytosol. 5'-Phosphoribosylformylglycinamide:L-glutamine amido-ligase (ADP-forming) (EC 6.3.5.3), encoded by WANG_RS08360 and WANG_RS08370 and WANG_RS08365.
- H2O + AMP -> Phosphate + Adenosine in the cytosol. Adenosine 5'-monophosphate phosphohydrolase (EC 3.1.3.5), encoded by WANG_RS06420.
- H2O + Adenosine <-> D-Ribose + Adenine in the cytosol. Adenosine ribohydrolase (EC 3.2.2.1, 3.2.2.7, 3.2.2.8), encoded by WANG_RS05665 and WANG_RS04300.
- H2O + Xanthosine <-> D-Ribose + XAN in the cytosol. Xanthosine ribohydrolase (EC 3.2.2.1, 3.2.2.8), encoded by WANG_RS05665 and WANG_RS04300.
- H2O + Inosine <-> D-Ribose + HYXN in the cytosol. Inosine ribohydrolase (EC 3.2.2.1, 3.2.2.2, 3.2.2.8), encoded by WANG_RS05665 and WANG_RS04300.
- H2O + Guanosine <-> D-Ribose + Guanine in the cytosol. Guanosine ribohydrolase (EC 3.2.2.1, 3.2.2.8), encoded by WANG_RS05665 and WANG_RS04300.
- PRPP + Guanine -> PPi + H+ + GMP in the cytosol. GMP:diphosphate 5-phospho-alpha-D-ribosyltransferase (EC 2.4.2.22, 2.4.2.7, 2.4.2.8), encoded by WANG_RS05590 and WANG_RS03180.
- NADP + NH3 + IMP <-> NADPH + 2 H+ + GMP in the cytosol. inosine-5'-phosphate:NADP+ oxidoreductase (aminating) (EC 1.6.6.8, 1.7.1.7), encoded by WANG_RS07775.
- H2O + GMP -> Phosphate + Guanosine in the cytosol. Guanosine 5'-monophosphate phosphohydrolase (EC 3.1.3.5), encoded by WANG_RS06420.
- ATP + H+ + GMP <-> ADP + GDP in the cytosol. ATP:GMP phosphotransferase (EC 2.7.4.8), encoded by WANG_RS07145 and WANG_RS02220.
- PRPP + HYXN -> PPi + H+ + IMP in the cytosol. IMP:diphosphate phospho-D-ribosyltransferase (EC 2.4.2.8), encoded by WANG_RS05590 and WANG_RS03180.
- GTP + L-Aspartate + IMP -> Phosphate + GDP + 2 H+ + Adenylosuccinate in the cytosol. IMP:L-aspartate ligase (GDP-forming) (EC 6.3.4.4), encoded by WANG_RS07770.
- Adenylosuccinate <-> AMP + Fumarate in the cytosol. N6-(1,2-dicarboxyethyl)AMP AMP-lyase (fumarate-forming) (EC 4.3.2.2), encoded by WANG_RS07765.
- SAICAR <-> H+ + Fumarate + AICAR in the cytosol. 1-(5'-Phosphoribosyl)-5-amino-4-(N-succinocarboxamide)-imidazole AMP-lyase (EC 4.3.2.2), encoded by WANG_RS07765.
- H2O + IMP -> Phosphate + Inosine in the cytosol. Inosine 5'-monophosphate phosphohydrolase (EC 3.1.3.5, 3.1.3.99), encoded by WANG_RS06420.
- PRPP + XAN -> PPi + H+ + XMP in the cytosol. XMP:pyrophosphate phosphoribosyltransferase (EC 2.4.2.22, 2.4.2.8), encoded by (WANG_RS05590 and WANG_RS03180) or WANG_RS10055.
- H2O + XMP -> Phosphate + Xanthosine in the cytosol. Xanthosine 5'-phosphate phosphohydrolase (EC 3.1.3.5), encoded by WANG_RS06420.
- PRPP + Adenine -> PPi + AMP + H+ in the cytosol. AMP:diphosphate phospho-D-ribosyltransferase (EC 2.4.2.7, 2.4.2.8), encoded by WANG_RS02575.
- H2O + H+ + Adenosine -> NH3 + Inosine in the cytosol. Adenosine aminohydrolase (EC 3.5.4.4), encoded by WANG_RS01495.
- ATP + L-Aspartate + 5'-Phosphoribosyl-4-carboxy-5-aminoimidazole -> ADP + Phosphate + H+ + SAICAR in the cytosol. 1-(5-Phosphoribosyl)-5-amino-4-carboxyimidazole:L-aspartate ligase (ADP-forming) (EC 6.3.2.6), encoded by WANG_RS08355.
- H2O + ADPribose -> AMP + 2 H+ + ribose-5-phosphate in the cytosol. ADPribose ribophosphohydrolase (EC 3.6.1.-, 3.6.1.13, 3.6.1.21), encoded by WANG_RS04530 and WANG_RS04320.
- ADP + trdrd -> H2O + dADP + trdox in the cytosol. 2'-Deoxyadenosine 5'-diphosphate:oxidized-thioredoxin 2'-oxidoreductase (EC 1.17.4.1), encoded by WANG_RS09515 and WANG_RS09520 and WANG_RS07170 and WANG_RS09525.
- ATP + H+ + dAMP <-> ADP + dADP in the cytosol. ATP:dAMP phosphotransferase (EC 2.7.4.11, 2.7.4.3), encoded by WANG_RS00085.
- ATP + GTP <-> AMP + 2 H+ + Guanosine 5'-triphosphate,3'-diphosphate in the cytosol. ATP:GTP 3'-diphosphotransferase (EC 2.7.6.5), encoded by WANG_RS04020 or (WANG_RS01770 and WANG_RS05420).
- ATP -> PPi + H+ + cAMP in the cytosol. ATP diphosphate-lyase (cyclizing; 3',5'-cyclic-AMP-forming) (EC 4.6.1.1), encoded by WANG_RS05425 or WANG_RS05425.
- H2O + 2',3'-Cyclic AMP -> H+ + 3'-AMP in the cytosol. 2',3'-Cyclic AMP 3'-nucleotidohydrolase (EC 3.1.4.16), encoded by WANG_RS03925.
- H2O + 2',3'-Cyclic GMP -> H+ + Gp in the cytosol. 2',3'-Cyclic GMP 3'-nucleotidohydrolase (EC 3.1.4.16), encoded by WANG_RS03925.
- GDP + trdrd -> H2O + dGDP + trdox in the cytosol. 2'-Deoxyguanosine 5'-diphosphate:oxidized-thioredoxin 2'-oxidoreductase (EC 1.17.4.1), encoded by WANG_RS09515 and WANG_RS09520 and WANG_RS07170 and WANG_RS09525.
- ATP + H+ + dGMP <-> ADP + dGDP in the cytosol. ATP:(d)GMP phosphotransferase (EC 2.7.4.12, 2.7.4.8), encoded by WANG_RS07145 and WANG_RS02220.
- ATP + CO2 + NH3 <-> ADP + 2 H+ + Carbamoylphosphate in the cytosol. ATP:carbamate phosphotransferase (EC 2.7.2.2), encoded by WANG_RS02625.
- ATP + trdrd -> H2O + dATP + trdox in the cytosol. 2'-Deoxyadenosine 5'-triphosphate:oxydized-thioredoxin 2'-oxidoreductase (EC 1.17.4.2), encoded by WANG_RS09685.
- H2O + dGMP -> Phosphate + Deoxyguanosine in the cytosol. 2'-Deoxyguanosine 5'-monophosphate phosphohydrolase (EC 3.1.3.5), encoded by WANG_RS06420.
- ATP + Deoxyguanosine <-> ADP + H+ + dGMP in the cytosol. ATP:deoxyguanosine 5'-phosphotransferase (EC 2.7.1.113), encoded by WANG_RS08160 and WANG_RS08155.
- ATP + Deoxyadenosine <-> ADP + H+ + dAMP in the cytosol. ATP:deoxyadenosine 5'-phosphotransferase (EC 2.7.1.76), encoded by WANG_RS08160 and WANG_RS08155.
- H2O + dAMP -> Phosphate + Deoxyadenosine in the cytosol. 2'-Deoxyadenosine 5'-monophosphate phosphohydrolase (EC 3.1.3.5), encoded by WANG_RS06420.
- H2O + H+ + Deoxyadenosine -> NH3 + Deoxyinosine in the cytosol. Deoxyadenosine aminohydrolase (EC 3.5.4.4), encoded by WANG_RS01495.

Genes: WANG_RS05590, WANG_RS03180, WANG_RS07765, WANG_RS07775, WANG_RS00085, WANG_RS06420, WANG_RS08345, WANG_RS08350, WANG_RS09685, WANG_RS08160, WANG_RS08155, WANG_RS05665, WANG_RS04300, WANG_RS02575, WANG_RS08375, WANG_RS07770, WANG_RS07145, WANG_RS02220, WANG_RS08355, WANG_RS10055, WANG_RS08385, WANG_RS04530, WANG_RS04320, WANG_RS08390, WANG_RS09515, WANG_RS09520, WANG_RS07170, WANG_RS09525, WANG_RS04020, WANG_RS01770, WANG_RS05420, WANG_RS05425, WANG_RS08380, WANG_RS03925, WANG_RS08360, WANG_RS08370, WANG_RS08365, WANG_RS02625, WANG_RS01495